A KEGG organism pathway
Organism: Pseudoalteromonas sp. Xi13 (Prokaryotes > Bacteria > other Gammaproteobacteria > Pseudoalteromonas)
Derived from the reference map by orthology, which does not show that the pathway is active here.
Only part of this genome's gene assignments is listed here.

## Reaction sequence 1 (genes listed for only part of it)
1. Pyruvate => (R)-2-Methylmalate. Reaction R07399.
2. (R)-2-Methylmalate <=> 2-Methylmaleate. (R)-2-Methylmalate <=> 2-Methylmaleate + H2O (R03896, EC 4.2.1.35). Catalysed by 3-isopropylmalate/(R)-2-methylmalate dehydratase large subunit: leuC (EJ103_15820); 3-isopropylmalate/(R)-2-methylmalate dehydratase small subunit: leuD (EJ103_15815).
3. 2-Methylmaleate <=> D-erythro-3-Methylmalate. 2-Methylmaleate + H2O <=> D-erythro-3-Methylmalate (R03898, EC 4.2.1.35). Catalysed by 3-isopropylmalate/(R)-2-methylmalate dehydratase large subunit: leuC; 3-isopropylmalate/(R)-2-methylmalate dehydratase small subunit: leuD.
4. D-erythro-3-Methylmalate <=> 2-Oxobutanoate. 2-Oxobutanoate + CO2 + NADH + H+ <=> D-erythro-3-Methylmalate + NAD+ (R00994, EC 1.1.1.85). Catalysed by 3-isopropylmalate dehydrogenase: leuB (EJ103_15825).

## Further reactions
* Pyruvate => (S)-2-Acetolactate. (S)-2-Acetolactate + CO2 <=> 2 Pyruvate (R00226, EC 2.2.1.6). Catalysed by acetolactate synthase I/III small subunit: ilvN (EJ103_16975).
* Itaconate <=> Itaconyl-CoA. ATP + Itaconate + CoA <=> ADP + Orthophosphate + Itaconyl-CoA (R02404, EC 6.2.1.5). Catalysed by succinyl-CoA synthetase alpha subunit: sucD (EJ103_08720).

This pathway is C5-Branched dibasic acid metabolism - Pseudoalteromonas sp. Xi13.
KEGG pathway pxsi00660
Class: Metabolism > Carbohydrate metabolism
